One subsystem of NP_bin_53_pep (JianfengLiu1/Biohydrogen_GEMs_iMeta), a genome-scale metabolic model of an organism or community that the file does not name: 10 reactions and 2 genes.
The model file names no subsystems; reactions are grouped by the subsystem or pathway that their identifiers have in BiGG, VMH, KEGG or MetaCyc, so a group may be only a fragment of its pathway.

- L-Arginine [extracellular space] + ATP [cytosol] + H2O [cytosol] => ADP [cytosol] + L-Arginine [cytosol] + H+ [cytosol] + Phosphate [cytosol]. L-arginine transport via ABC system (EC 3.6.3.21), encoded by NP_bin_53_GM001827.
- L-Asparagine [extracellular space] + ATP [cytosol] + H2O [cytosol] => ADP [cytosol] + L-Asparagine [cytosol] + H+ [cytosol] + Phosphate [cytosol]. L-asparagine transport via ABC system, encoded by NP_bin_53_GM001827.
- ATP [cytosol] + Glycine [extracellular space] + H2O [cytosol] => ADP [cytosol] + Glycine [cytosol] + H+ [cytosol] + Phosphate [cytosol]. Glycine transport via ABC system, encoded by NP_bin_53_GM001827.
- ATP [cytosol] + H2O [cytosol] + L-Lysine [extracellular space] => ADP [cytosol] + H+ [cytosol] + L-Lysine [cytosol] + Phosphate [cytosol]. L-lysine transport via ABC system (EC 3.6.3.21), encoded by NP_bin_53_GM001827.
- ATP [cytosol] + H2O [cytosol] + Sodium [extracellular space] => ADP [cytosol] + H+ [cytosol] + Sodium [cytosol] + Phosphate [cytosol]. NAabc, encoded by NP_bin_53_GM000674.
- ATP [cytosol] + H2O [cytosol] + L-Phenylalanine [extracellular space] => ADP [cytosol] + H+ [cytosol] + L-Phenylalanine [cytosol] + Phosphate [cytosol]. PHEabc, encoded by NP_bin_53_GM001827.
- ATP [cytosol] + H2O [cytosol] + L-Serine [extracellular space] => ADP [cytosol] + H+ [cytosol] + Phosphate [cytosol] + L-Serine [cytosol]. L-serine transport via ABC system, encoded by NP_bin_53_GM001827.
- ATP [cytosol] + H2O [cytosol] + L-Threonine [extracellular space] => ADP [cytosol] + H+ [cytosol] + Phosphate [cytosol] + L-Threonine [cytosol]. L-threonine transport via ABC system, encoded by NP_bin_53_GM001827.
- ATP [cytosol] + H2O [cytosol] + L-Tryptophan [extracellular space] => ADP [cytosol] + H+ [cytosol] + Phosphate [cytosol] + L-Tryptophan [cytosol]. TRPabc, encoded by NP_bin_53_GM001827.
- ATP [cytosol] + H2O [cytosol] + L-Tyrosine [extracellular space] => ADP [cytosol] + H+ [cytosol] + Phosphate [cytosol] + L-Tyrosine [cytosol]. TYRabc, encoded by NP_bin_53_GM001827.

Subsystem: ATP-driven transport